EMBL GEMs Alistipes putredinis DSM 17216: Methionine Metabolism
Organism: Alistipes putredinis DSM 17216
15 reactions and 6 genes.
The model file names no subsystems; reactions are grouped by the subsystem or pathway that their identifiers have in BiGG, VMH, KEGG or MetaCyc, so a group may be only a fragment of its pathway.

1. Homoserine O trans acetylase, EC 2.3.1.31
   Acetyl-CoA + L-Homoserine <-> CoA + O Acetyl L homoserine  (cytosol)
   Genes: ALIPUT_RS11015 [WP_004330057_1] or ALIPUT_RS11020 [WP_004330058_1]

2. O acetylhomoserine  thiol  lyase, EC 2.5.1.49
   Hydrogen sulfide + O Acetyl L homoserine -> Acetate + H+ + L-Homocysteine  (cytosol)
   Genes: ALIPUT_RS11015 [WP_004330057_1]

3. Adenosylhomocysteinase, EC 3.3.1.1
   S-Adenosyl-L-homocysteine + H2O <-> Adenosine + L-Homocysteine  (cytosol)
   Genes: ahcY [WP_040293983_1]

4. Methionine synthase, EC 2.1.1.13
   5-Methyltetrahydrofolate + L-Homocysteine -> H+ + L-Methionine + 5,6,7,8-Tetrahydrofolate  (cytosol)
   Genes: metH [WP_004328825_1]

5. Methionine adenosyltransferase, EC 2.5.1.6
   ATP + H2O + L-Methionine -> S-Adenosyl-L-methionine + Phosphate + Diphosphate  (cytosol)
   Genes: metK [WP_004328837_1]

6. Cytosine 5 methyltransferase, EC 2.1.1.37
   S-Adenosyl-L-methionine + Cytosine <-> S-Adenosyl-L-homocysteine + H+ + 5-Methylcytosine  (cytosol)

7. Methionine oxidation (spontaneous)
   Hydrogen peroxide + L-Methionine -> H2O + L-Methionine Sulfoxide  (cytosol)
   Genes: none (spontaneous)

8. L-methionine-S-oxide reductase, EC 1.8.4.14
   L-Methionine Sulfoxide + Reduced thioredoxin -> H2O + L-Methionine + Oxidized thioredoxin  (cytosol)
   Genes: ALIPUT_RS01990 [WP_040293347_1]

9. Methionine oxidation 2 (spontaneous)
   Hydrogen peroxide + L-Methionine -> H2O + L-methionine-R-sulfoxide  (cytosol)
   Genes: none (spontaneous)

10. L-methionine-R-sulfoxide reductase, EC 1.8.4.14
   L-methionine-R-sulfoxide + Reduced thioredoxin -> H2O + L-Methionine + Oxidized thioredoxin  (cytosol)
   Genes: ALIPUT_RS01990 [WP_040293347_1]

11. METS, EC 2.1.1.13
   5-Methyltetrahydrofolate + L-Homocysteine -> L-Methionine + 5,6,7,8-Tetrahydrofolate  (cytosol)
   Genes: metH [WP_004328825_1]

12. Homoserine O-succinyltransferase, EC 2.3.1.46
   L-Homoserine + Succinyl-CoA -> CoA + O-Succinyl-L-homoserine  (cytosol)

13. O-succinylhomoserine lyase (L-cysteine), EC 2.5.1.48
   L-Cysteine + O-Succinyl-L-homoserine -> L-Cystathionine + H+ + Succinate  (cytosol)
   Genes: ALIPUT_RS11015 [WP_004330057_1]

14. Cystathionine g lyase, EC 4.4.1.1
   L-Cystathionine + H2O -> 2-Oxobutanoate + L-Cysteine + Ammonium  (cytosol)

15. O-succinylhomoserine lyase (H2S), EC 2.5.1.48
   Hydrogen sulfide + O-Succinyl-L-homoserine -> H+ + L-Homocysteine + Succinate  (cytosol)
   Genes: ALIPUT_RS11015 [WP_004330057_1]

Genes: ahcY, ALIPUT_RS11015, ALIPUT_RS11020, metK, metH, ALIPUT_RS01990